A KEGG organism pathway
Organism: Vibrio tapetis subsp. tapetis (Prokaryotes > Bacteria > other Gammaproteobacteria > Vibrio)
The steps and any description are KEGG's general ones. This genome's genes are matched to them by orthology.

Reaction sequence 1
Step 1: Nitrate => Nitrite. Nitrite + Acceptor + H2O <=> Nitrate + Reduced acceptor (R00798, EC 1.7.99.-). Catalysed by assimilatory nitrate reductase catalytic subunit: nasA (B1392); nitrate reductase (cytochrome): napA (B0131); nitrate reductase (cytochrome), electron transfer subunit: B0132. Alternatively: 2 Ferrocytochrome + Nitrate <=> 2 Ferricytochrome + Nitrite + H2O (R03071, EC 1.9.6.1). Catalysed by nitrate reductase (cytochrome): napA.
Step 2: Nitrite => Ammonia. Ammonia + 3 NAD+ + 2 H2O <=> Nitrite + 3 NADH + 3 H+ (R00787, EC 1.7.1.15). Catalysed by nitrite reductase (NADH) large subunit: nirB (B0200), nasD (B1394); nitrite reductase (NADH) small subunit: nirD (B0199), nirD (B1395). Alternatively: Ammonia + 2 H2O + 6 Ferricytochrome c <=> Nitrite + 6 Ferrocytochrome c + 6 H+ (R05712, EC 1.7.2.2). Catalysed by nitrite reductase (cytochrome c-552): nrfA (A0335).

Further reactions
  Nitrous oxide => Nitrogen. Nitrogen + 2 Ferricytochrome c + H2O <=> Nitrous oxide + 2 Ferrocytochrome c + 2 H+ (R02804, EC 1.7.2.4). Catalysed by nitrous-oxide reductase: nosZ (A0905).

The pathway described above: Nitrogen cycle - Vibrio tapetis subsp. tapetis
KEGG pathway vta01310
Class: Pathway map

This map is essentially the same as map00910 Nitrogen metabolism, but an emphasis here is how chemical compounds are transformed as a biogeochemical cycle and how different microorganisms are involved in specific transformation processes represented by KEGG module M numbers. They include: nitrogen fixation of converting atmospheric nitrogen to ammonia by diazotrophs, such as Rhizobium and Klebsiella, nitrification or oxidation of ammonia to nitrite and nitrate by denitrifying bacteria, such as Nitrosospira, denitrification or reduction of nitrate ultimately to molecular nitrogen by denitrifying bacteria, such as Pseudomonas, dissimilatory nitrate reduction from nitrate to ammonia by many bacteria including Enterobacteria, and annamox or anaerobic ammonium oxidation for conversion of nitrite and ammonium ion directly to molecular nitrogen by certain Planctomycetota. In the nitrogen cycle, eukaryotes are involved only in the energy-consuming assimilatory nitrate reduction. More details of organism groups responsible for each transformation step can be viewed from Taxonomy mapping.

Modules complete in this genome
  Dissimilatory nitrate reduction, nitrate => ammonia (M00530)
